Vibrio-natriegens-CCUG16371-LB (27410/27410-2020-group-project-group-7_vibrio-natriegens): genome-scale metabolic model of Vibrio natriegens
File Vibrio-natriegens-CCUG16371-LB.xml in the GitHub repository 27410/27410-2020-group-project-group-7_vibrio-natriegens.
Description: This model was built with CarveMe version 1.4.0

The model has 2596 reactions, 1671 metabolites and 1371 genes. Metabolites by compartment: cytosol 986, periplasm 369, extracellular space 316.
The model file names no subsystems; reactions are grouped by the subsystem or pathway that their identifiers have in BiGG, VMH, KEGG or MetaCyc, so a group may be only a fragment of its pathway.

Subsystems (reactions, genes):
- Exchange and demand reactions: 312, 0
- Transport, Inner Membrane: 246, 211
- Transport, Outer Membrane Porin: 234, 11
- Glycerophospholipid metabolism: 177, 23
- Cofactor and Prosthetic Group Biosynthesis: 170, 177
- Alternate Carbon Metabolism: 141, 127
- Transport: 135, 184
- Nucleotide Salvage Pathway: 131, 81
- Cell Envelope Biosynthesis: 122, 44
- Membrane Lipid Metabolism: 61, 36
- Transport, Outer Membrane: 49, 21
- Inorganic Ion Transport and Metabolism: 48, 55
- Arginine and proline metabolism: 47, 41
- Transport, extracellular: 46, 49
- Oxidative Phosphorylation: 40, 62
- Lipopolysaccharide Biosynthesis / Recycling: 39, 30
- Murein Recycling: 32, 29
- Purine and Pyrimidine Biosynthesis: 24, 26
- Glycolysis / Gluconeogenesis: 23, 39
- Reactions with no subsystem: 22, 23
- Tyrosine, Tryptophan, and Phenylalanine Metabolism: 22, 26
- Valine, leucine, and isoleucine metabolism: 20, 20
- Methionine Metabolism: 20, 19
- Nitrogen metabolism: 17, 20
- Pyruvate metabolism: 15, 30
- Citric Acid Cycle: 14, 20
- Cysteine Metabolism: 14, 29
- Histidine metabolism: 14, 13
- Fatty acid synthesis: 14, 3
- PHAs Metabolism: 14, 2
- Aromatic Compounds Degradation, B Ketoadipate pathway: 13, 14
- Carbohydrates and related molecules: 13, 7
- Murein Biosynthesis: 13, 10
- Glycine and Serine Metabolism: 13, 24
- Threonine and Lysine Metabolism: 13, 19
- Pentose phosphate pathway: 13, 13
- Folate Metabolism: 11, 13
- Alanine and Aspartate Metabolism: 10, 13
- Membrane Metabolism: 9, 3
- Lysine metabolism: 8, 6
- Fatty Acid Metabolism: 8, 5
- Amino acids and related molecules: 8, 3
- 4 hydroxyphenylacetate catabolism: 7, 2
- Valine, leucine and isoleucine degradation: 7, 5
- Anaplerotic Reactions: 7, 11
- Energy Metabolism: 6, 6
- Glyoxylate and dicarboxylate metabolism: 6, 8
- Glutamate metabolism: 6, 11
- Amino Acid Metabolism: 5, 5
- Methylglyoxal Metabolism: 5, 6
- Fatty acid activation: 5, 3
- NAD Metabolism: 5, 3
- Lipids: 4, 3
- Vitamins and Cofactor Biosynthesis: 4, 2
- Butanoate metabolism: 4, 3
- Glycine, serine and threonine metabolism: 4, 5
- Starch and sucrose metabolism: 4, 3
- Phosphate and sulfur: 4, 1
- Mannan Metabolism: 4, 1
- Xylan Metabolism: 4, 2
- Aromatic Acid Breakdown: 3, 6
- Fatty Acid Degradation: 3, 5
- Glycerolipid metabolism: 3, 5
- Sulfur metabolism: 3, 4
- ATP-driven transport: 3, 13
- Aromatic Compound degradation: 3, 1
- Other Amino Acid Metabolism: 3, 4
- Galactose metabolism: 3, 2
- Glycine, serine, alanine, and threonine metabolism: 3, 3
- Glyoxylate Metabolism: 3, 3
- Tyrosine metabolism: 2, 1
- Propanoate metabolism: 2, 5
- Alternate Carbon and Nitrogen source, Amines and Polyamines Metabolism: 2, 2
- Nucleotide Metabolism: 2, 2
- Nucleotides: 2, 1
- Riboflavin metabolism: 2, 3
- Central Metabolism: 2, 4
- Glucan Metabolism: 2, 3
- Calvin cycle/Pentose phosphate pathway: 2, 2
- Nitrite metabolism: 2, 2
- Laminarine Metabolism: 2, 3
- Fructose and mannose metabolism: 2, 0
- Oxidoreduction of electron transfer metabolites: 2, 2
- Biomass and maintenance functions: 2, 3
- Respiration: 2, 2
- Pentose and glucuronate interconversions: 2, 2
- Benzoate degradation: 1, 2
- Urea cycle and metabolism of amino groups: 1, 2
- Alternate Carbon, Butanediol Metabolism: 1, 2
- Purine metabolism (De novo): 1, 1
- IMP Biosynthesis: 1, 2
- Stickland Reaction: 1, 1
- Redox Metabolism: 1, 3
- ARG transport: 1, 1
- Cellulose Metabolism: 1, 1
- Pyrimidine metabolism: 1, 1
- Phenylacetyl-CoA pathway: 1, 1
- Tetrahydrobiopterin: 1, 1
- Pyrimidine catabolism: 1, 1
- Methane metabolism: 1, 5
- Wood Ljungadhl Pathway: 1, 1
- Iron uptake and metabolism: 1, 3
- Membrane bioenergetics: 1, 1
- Photosynthesis: 1, 1
- Glutathione metabolism: 1, 1
- Terpenoid backbone biosynthesis: 1, 2
- Channel-type facilitator: 1, 5
- Polyprenyl Metabolism: 1, 1
- Inositol phosphate metabolism: 1, 0
- Inositol Metabolism: 1, 1
- Other: 1, 0
- Nitrate Reduction Pathway: 1, 1
- ORN transport: 1, 5
- Phenylalanine metabolism: 1, 6
- Homogentisate Pathway: 1, 1
- Putative Transporters: 1, 1
- Vitamin B6 metabolism: 1, 1
- Raffinose Metabolism: 1, 1
- Alternate Carbon source: 1, 0
- Carbon fixation: 1, 0
- PEP-dependent transporter: 1, 2
- Secondary transporters: 1, 1
- Glycogen and sucrose metabolism: 1, 1
- Alanine, aspartate and glutamate metabolism: 1, 1
- SUCC transport: 1, 1
- FUM transport: 1, 2
- Cofactor and Prosthetic Group Metabolism: 1, 4
- Thiamine metabolism: 1, 1
- Tryptophan metabolism: 1, 4
- Aminosugar metabolism: 1, 1
- UREA CYCLE: 1, 7
- Transport, ABC system: 1, 5
- Nucleotides and nucleic acids: 1, 3
- Aromatic Compounds Degradation, Toluene Pathway: 1, 1

Biomass reaction Biomass reaction: 0.000215957 10-Formyltetrahydrofolate + 0.497466 L-Alanine + 0.000215957 S-Adenosyl-L-methionine + 0.286451 L-Arginine + 0.233442 L-Asparagine + 0.233442 L-Aspartate + 52.4155 ATP + 0.00504062 Calcium + 0.00504062 Chloride + 0.000557809 Coenzyme A + 9.68419e-05 Co2+ + 0.129292 CTP + 0.000686609 Cu2+ + 0.0886878 L-Cysteine + 0.0253397 DATP + 0.0261638 DCTP + 0.0261638 DGTP + 0.0253397 DTTP + 0.000215957 Flavin adenine dinucleotide oxidized + 0.00650293 Fe2+ + 0.00756142 Fe3+ + 0.254849 L-Glutamine + 0.254849 L-Glutamate + 0.59329 Glycine + 0.208303 GTP + 47.0666 H2O + 0.0917461 L-Histidine + 0.281354 L-Isoleucine + 0.189029 Potassium + 0.436303 L-Leucine + 0.332324 L-Lysine + 0.148832 L-Methionine + 0.00840103 Magnesium + 0.000215957 5,10-Methylenetetrahydrofolate + 0.000669178 Mn2+ + 9.68419e-05 Menaquinol 8 + 0.00177318 Nicotinamide adenine dinucleotide + 0.000432883 Nicotinamide adenine dinucleotide phosphate + 0.179414 L-Phenylalanine + 0.214074 L-Proline + 0.000215957 Pyridoxal 5'-phosphate + 0.000215957 Riboflavin + 0.208977 L-Serine + 0.004201 Sulfate + 0.000215957 5,6,7,8-Tetrahydrofolate + 0.000215957 Thiamine diphosphate + 0.245675 L-Threonine + 0.0550478 L-Tryptophan + 0.133541 L-Tyrosine + 0.0968419 Undecaprenyl-diphospho-N-acetylmuramoyl-(N-acetylglucosamine)-L-ala-D-glu-meso-2,6-diaminopimeloyl-D-ala-D-ala + 0.139553 UTP + 0.409798 L-Valine + 0.000330231 Zinc => 52.2462 ADP + 52.2462 H+ + 52.242 Phosphate + 0.749462 Diphosphate